Lipoic acid metabolism in Klebsiella pneumoniae subsp. pneumoniae 1084
Subsystem of Path2Models BMID000000142141, a genome-scale metabolic model of Klebsiella pneumoniae subsp. pneumoniae 1084. It holds 6 reactions and 3 genes.
The model assigns no subsystems; reactions are grouped by the KEGG pathway of their KEGG reaction, so a group may be only a fragment of its pathway. Arrows are two-way because the pipeline did not curate directions.

1. R07771 (MNXR60509_i), EC 2.7.7.63
   AMP + a [lipoyl-carrier protein] N6-lipoyl-L-lysine <=> lipoyl-AMP(1-) + apoprotein  (intracellular)
   Genes: A79E_4306
   KEGG R07771

2. ATP:lipoate adenylyltransferase (MNXR8719_i), EC 2.7.7.63
   H(+) + lipoate + ATP <=> diphosphate(3-) + lipoyl-AMP(1-)  (intracellular)
   Genes: A79E_4306
   KEGG R07770

3. lipoyl-[acp]:protein N6-lipoyltransferase (MNXR60508_i), EC 2.3.1.181
   holo-[acyl-carrier protein] + a [lipoyl-carrier protein] N6-lipoyl-L-lysine <=> Lipoyl-[acp] + apoprotein  (intracellular)
   Genes: A79E_3577
   KEGG R07769

4. octanoyl-[acp]:sulfur sulfurtransferase (MNXR60507_i), EC 2.8.1.8
   2 5'-deoxyadenosine + 2 L-methionine zwitterion + Lipoyl-[acp] <=> 2 S-adenosyl-L-methionine + 2 a sulfur acceptor + octanoyl-[acyl-carrier protein]  (intracellular)
   Genes: A79E_3579
   KEGG R07768

5. protein N6-(octanoyl)lysine:sulfur sulfurtransferase (MNXR60506_i), EC 2.8.1.8
   2 5'-deoxyadenosine + 2 L-methionine zwitterion + a [lipoyl-carrier protein] N6-lipoyl-L-lysine <=> 2 S-adenosyl-L-methionine + Protein N6-(octanoyl)lysine + 2 a sulfur acceptor  (intracellular)
   Genes: A79E_3579
   KEGG R07767

6. octanoyl-[acp]:protein N6-octanoyltransferase (MNXR48828_i), EC 2.3.1.181
   apoprotein + octanoyl-[acyl-carrier protein] <=> Protein N6-(octanoyl)lysine + holo-[acyl-carrier protein]  (intracellular)
   Genes: A79E_3577
   KEGG R07766